Cardiolipin Biosynthesis CL(10:0/12:0/i-12:0/i-21:0) (SMP0598617)

Organism: Rattus norvegicus
Category: Metabolite Pathway / Metabolic
Propagated by homology from SMP0176783

Description
Cardiolipin (CL) is an important component of the inner mitochondrial membrane where it constitutes about 20% of the total lipid composition. It is essential for the optimal function of numerous enzymes that are involved in mitochondrial energy metabolism (Wikipedia). Cardiolipin biosynthesis occurs mainly in the mitochondria, but there also exists an alternative synthesis route for CDP-diacylglycerol that takes place in the endoplasmic reticulum. This second route may supplement this pathway. All membrane-localized enzymes are coloured dark green in the image. First, dihydroxyacetone phosphate (or glycerone phosphate) from glycolysis is used by the cytosolic enzyme glycerol-3-phosphate dehydrogenase [NAD(+)] to synthesize sn-glycerol 3-phosphate. Second, the mitochondrial outer membrane enzyme glycerol-3-phosphate acyltransferase esterifies an acyl-group to the sn-1 position of sn-glycerol 3-phosphate to form 1-acyl-sn-glycerol 3-phosphate (lysophosphatidic acid or LPA). Third, the enzyme 1-acyl-sn-glycerol-3-phosphate acyltransferase converts LPA into phosphatidic acid (PA or 1,2-diacyl-sn-glycerol 3-phosphate) by esterifying an acyl-group to the sn-2 position of the glycerol backbone. PA is then transferred to the inner mitochondrial membrane to continue cardiolipin synthesis. Fourth, magnesium-dependent phosphatidate cytidylyltransferase catalyzes the conversion of PA into CDP-diacylglycerol. Fifth, CDP-diacylglycerol--glycerol-3-phosphate 3-phosphatidyltransferase synthesizes phosphatidylglycerophosphate (PGP). Sixth, phosphatidylglycerophosphatase and protein-tyrosine phosphatase dephosphorylates PGP to form phosphatidylglycerol (PG). Last, cardiolipin synthase catalyzes the synthesis of cardiolipin by transferring a phosphatidyl group from a second CDP-diacylglycerol to PG. It requires a divalent metal cation cofactor.

References
PMID 15057822, PMID 22673903, PMID 15489334, PMID 15632090